Lipopolysaccharide biosynthesis in Lactobacillus delbrueckii subsp. bulgaricus ATCC BAA-365
Subsystem of AGORA 1.03 Lactobacillus delbrueckii subsp. bulgaricus ATCC BAA-365, a genome-scale metabolic model of Lactobacillus delbrueckii subsp. bulgaricus ATCC BAA-365. It holds 3 reactions and 3 genes.

1. glucosyltransferase III (LPS core synthesis)
   glucosyl-galactosyl-glucosyl-inner core oligosaccharide lipid A + UDPglucose -> glucosyl-glucosyl-galactosyl-glucosyl-inner core oligosaccharide lipid A + H+ + UDP  (cytosol)
   Genes: 321956.5.peg.94

2. Glucosyltransferase IV, reversible
   phosphate + Sucrose <-> D-Fructose + D-Glucose 1-phosphate  (cytosol)
   Genes: 321956.5.peg.51

3. dTDP-4-dehydrorhamnose reductase, reversible
   dTDP-4-dehydro-6-deoxy-L-mannose(2-) + H+ + NADPH <-> dTDP-L-rhamnose + NADP+  (cytosol)
   Genes: 321956.5.peg.1546

Genes: 321956.5.peg.94, 321956.5.peg.51, 321956.5.peg.1546